Cardiolipin Biosynthesis CL(14:0/14:0/a-17:0/a-25:0) (SMP0273571)

Organism: Mus musculus
Category: Metabolite Pathway / Metabolic

Description:
Cardiolipin (CL) is an important component of the inner mitochondrial membrane where it constitutes about 20% of the total lipid composition. It is essential for the optimal function of numerous enzymes that are involved in mitochondrial energy metabolism (Wikipedia). Cardiolipin biosynthesis occurs mainly in the mitochondria, but there also exists an alternative synthesis route for CDP-diacylglycerol that takes place in the endoplasmic reticulum. This second route may supplement this pathway. All membrane-localized enzymes are coloured dark green in the image. First, dihydroxyacetone phosphate (or glycerone phosphate) from glycolysis is used by the cytosolic enzyme glycerol-3-phosphate dehydrogenase [NAD(+)] to synthesize sn-glycerol 3-phosphate. Second, the mitochondrial outer membrane enzyme glycerol-3-phosphate acyltransferase esterifies an acyl-group to the sn-1 position of sn-glycerol 3-phosphate to form 1-acyl-sn-glycerol 3-phosphate (lysophosphatidic acid or LPA). Third, the enzyme 1-acyl-sn-glycerol-3-phosphate acyltransferase converts LPA into phosphatidic acid (PA or 1,2-diacyl-sn-glycerol 3-phosphate) by esterifying an acyl-group to the sn-2 position of the glycerol backbone. PA is then transferred to the inner mitochondrial membrane to continue cardiolipin synthesis. Fourth, magnesium-dependent phosphatidate cytidylyltransferase catalyzes the conversion of PA into CDP-diacylglycerol. Fifth, CDP-diacylglycerol--glycerol-3-phosphate 3-phosphatidyltransferase synthesizes phosphatidylglycerophosphate (PGP). Sixth, phosphatidylglycerophosphatase and protein-tyrosine phosphatase dephosphorylates PGP to form phosphatidylglycerol (PG). Last, cardiolipin synthase catalyzes the synthesis of cardiolipin by transferring a phosphatidyl group from a second CDP-diacylglycerol to PG. It requires a divalent metal cation cofactor.

References:
PMID 3027100, PMID 3755721, PMID 3015943, PMID 1721057, PMID 16682971, PMID 16141072